One subsystem of EMBL GEMs Arthrobacter castelli DSM 16402, a genome-scale metabolic model of Arthrobacter castelli DSM 16402: 9 reactions and 11 genes.
The model file names no subsystems; reactions are grouped by the subsystem or pathway that their identifiers have in BiGG, VMH, KEGG or MetaCyc, so a group may be only a fragment of its pathway.

1. Acetate kinase, EC 2.7.2.15
   Acetate + ATP ⇌ Acetyl phosphate + ADP  (cytosol)
   Genes: WP_026820902.1

2. Phosphotransacetylase, EC 2.3.1.8
   Acetyl-CoA + Phosphate ⇌ Acetyl phosphate + CoA  (cytosol)
   Genes: WP_026820903.1

3. Acetyl-CoA synthetase, EC 6.2.1.1
   Acetate + ATP + CoA → Acetyl-CoA + AMP + Diphosphate  (cytosol)
   Genes: WP_026818263.1 or WP_026819556.1

4. Aldose reductase (acetol)
   Acetol + H+ + NADPH → (S)-Propane-1,2-diol + NADP+  (cytosol)

5. (S)-Malate:(acceptor) oxidoreductase, EC 1.1.5.4
   FAD + L-Malate → FADH2 + Oxaloacetate  (cytosol)
   Genes: WP_051298296.1

6. Pyruvate flavodoxin oxidoreductase, EC 1.2.7.-, 1.2.7.1
   CoA + H+ + Pyruvate + Flavodoxin (oxidized) - obsolete → Acetyl-CoA + CO2 + Flavodoxin (reduced) - obsolete  (cytosol)
   Genes: WP_026818459.1 and WP_035770330.1

7. Pyruvate decarboxylase, EC 4.1.1.1
   H+ + Pyruvate → Acetaldehyde + CO2  (cytosol)
   Genes: WP_026819828.1

8. Alcohol dehydrogenase  reverse rxn  acetaldehyde   ethanol, EC 1.1.1.71
   Acetaldehyde + H+ + NADH → Ethanol + NAD+  (cytosol)
   Genes: WP_026817914.1 or WP_026818867.1

9. Alcohol dehydrogenase (ethanol), EC 1.1.1.71
   Ethanol + NAD+ ⇌ Acetaldehyde + H+ + NADH  (cytosol)
   Genes: WP_026817914.1 or WP_026818867.1 or WP_026818996.1

Genes: WP_026820902.1, WP_026818263.1, WP_026819556.1, WP_026817914.1, WP_026818867.1, WP_026818996.1, WP_051298296.1, WP_026818459.1, WP_035770330.1, WP_026820903.1, WP_026819828.1

Subsystem: Pyruvate metabolism